Fatty acid biosynthesis in Pseudoflavonifractor capillosus
Subsystem of 106588.0 (lanl/friendlyNets), a genome-scale metabolic model of Pseudoflavonifractor capillosus. It holds 24 reactions and 10 genes.
The model file names no subsystems; reactions are grouped by the subsystem or pathway that their identifiers have in BiGG, VMH, KEGG or MetaCyc, so a group may be only a fragment of its pathway.

1. (3R)-3-Hydroxybutanoyl-[acyl-carrier-protein] hydro-lyase (rxn05334_c0), EC 2.3.1.85, 2.3.1.86, 4.2.1.58
   (R)-3-Hydroxyoctanoyl-[acyl-carrier protein] <=> (2E)-Octenoyl-[acp] + H2O  (cytosol)
   Genes: MBM6681069.1

2. (3R)-3-Hydroxybutanoyl-[acyl-carrier-protein] hydro-lyase (rxn05329_c0), EC 4.2.1.58
   (R)-3-Hydroxybutanoyl-[acyl-carrier protein] <=> But-2-enoyl-[acyl-carrier protein] + H2O  (cytosol)
   Genes: MBM6681069.1

3. (3R)-3-Hydroxypalmitoyl-[acyl-carrier-protein] hydro-lyase (rxn05335_c0), EC 2.3.1.85, 2.3.1.86, 4.2.1.59
   HMA <=> (2E)-Tetradecenoyl-[acp] + H2O  (cytosol)
   Genes: MBM6681069.1

4. (3R)-3-Hydroxypalmitoyl-[acyl-carrier-protein]:NADP+ oxidoreductase (rxn05336_c0), EC 1.1.1.100, 2.3.1.85, 2.3.1.86
   R-3-hydroxypalmitoyl-acyl-carrierprotein- + NADP <=> 3-oxohexadecanoyl-acp + NADPH  (cytosol)
   Genes: MBM6681067.1

5. (3R)-3-Hydroxydodecanoyl-[acyl-carrier-protein]:NADP+ oxidoreductase (rxn05340_c0), EC 1.1.1.100, 2.3.1.85, 2.3.1.86
   D-3-Hydroxydodecanoyl-[acp] + NADP <=> NADPH + 3-oxododecanoyl-acp  (cytosol)
   Genes: MBM6681067.1

6. (3R)-3-Hydroxydecanoyl-[acyl-carrier-protein]:NADP+ oxidoreductase (rxn05338_c0), EC 1.1.1.100, 2.3.1.85, 2.3.1.86
   (R)-3-Hydroxydecanoyl-[acyl-carrier protein] + NADP <=> 3-oxodecanoyl-acp + NADPH + H+  (cytosol)
   Genes: MBM6681067.1

7. (3R)-3-Hydroxyhexanoyl-[acyl-carrier-protein]:NADP+ oxidoreductase (rxn05337_c0), EC 1.1.1.100, 2.3.1.85, 2.3.1.86
   D-3-Hydroxyhexanoyl-[acp] + NADP <=> NADPH + 3-Oxohexanoyl-[acp]  (cytosol)
   Genes: MBM6681067.1

8. (3R)-3-Hydroxybutanoyl-[acyl-carrier-protein] hydro-lyase (rxn05330_c0), EC 2.3.1.85, 2.3.1.86, 4.2.1.58
   D-3-Hydroxyhexanoyl-[acp] <=> (2E)-Hexenoyl-[acp] + H2O  (cytosol)
   Genes: MBM6681069.1

9. (3R)-3-Hydroxybutanoyl-[acyl-carrier protein]:NADP+ oxidoreductase (rxn05339_c0), EC 1.1.1.100, 2.3.1.85, 2.3.1.86
   NADP + (R)-3-Hydroxybutanoyl-[acyl-carrier protein] <=> NADPH + Acetoacetyl-ACP  (cytosol)
   Genes: MBM6681067.1

10. Palmitate:CoA ligase (AMP-forming) (rxn00947_c0), EC 6.2.1.3
   ATP + CoA + Palmitate => Palmitoyl-CoA + PPi + AMP + H+  (cytosol)
   Genes: MBM6681162.1

11. (3R)-3-Hydroxytetradecanoyl-[acyl-carrier-protein]:NADP+ oxidoreductase (rxn05342_c0), EC 1.1.1.100, 2.3.1.85, 2.3.1.86
   NADP + HMA <=> NADPH + 3-oxotetradecanoyl-acp  (cytosol)
   Genes: MBM6681067.1

12. (3R)-3-Hydroxybutanoyl-[acyl-carrier-protein] hydro-lyase (rxn05331_c0), EC 2.3.1.85, 2.3.1.86, 4.2.1.58
   D-3-Hydroxydodecanoyl-[acp] <=> (2E)-Dodecenoyl-[acp] + H2O  (cytosol)
   Genes: MBM6681069.1

13. Acetyl-CoA:carbon-dioxide ligase (ADP-forming) (rxn00533_c0), EC 6.4.1.2
   ATP + Acetyl-CoA + H2CO3 => ADP + Phosphate + H+ + Malonyl-CoA  (cytosol)
   Genes: MBM6681063.1 or MBM6681062.1

14. Malonyl-CoA:[acyl-carrier-protein] S-malonyltransferase (rxn05465_c0), EC 2.3.1.39, 2.3.1.85, 2.3.1.86
   H+ + Malonyl-CoA + ACP <=> CoA + Malonyl-acyl-carrierprotein-  (cytosol)
   Genes: MBM6681066.1 or MBM6680263.1 or MBM6681059.1

15. butyryl-[acyl-carrier protein]:malonyl-[acyl-carrier-protein] C-acyltransferase (decarboxylating) (rxn05346_c0), EC 2.3.1.179, 2.3.1.180, 2.3.1.41
   Butyryl-ACP + Malonyl-acyl-carrierprotein- => 3-Oxohexanoyl-[acp] + CO2 + ACP  (cytosol)
   Genes: MBM6681068.1

16. acetyl-CoA:[acyl-carrier-protein] S-acetyltransferase (rxn05349_c0), EC 2.3.1.179, 2.3.1.180, 2.3.1.38
   Acetyl-CoA + ACP <=> CoA + Acetyl-ACP  (cytosol)
   Genes: MBM6680263.1 or MBM6681059.1

17. Acyl-[acyl-carrier-protein]:malonyl-[acyl-carrier-protein] C-acyltransferase (decarboxylating) (rxn05347_c0), EC 2.3.1.179, 2.3.1.180, 2.3.1.41
   Acetyl-ACP + Malonyl-acyl-carrierprotein- => CO2 + Acetoacetyl-ACP + ACP  (cytosol)
   Genes: MBM6681068.1

18. hexanoyl-[acyl-carrier protein]:malonyl-[acyl-carrier-protein] C-acyltransferase (decarboxylating) (rxn05350_c0), EC 2.3.1.179, 2.3.1.180, 2.3.1.41
   Hexanoyl-ACP + H+ + Malonyl-acyl-carrierprotein- => 3-oxooctanoyl-acp + CO2 + ACP  (cytosol)
   Genes: MBM6681068.1

19. (3R)-3-Hydroxyoctanoyl-[acyl-carrier-protein]:NADP+ oxidoreductase (rxn05341_c0), EC 1.1.1.100, 2.3.1.85, 2.3.1.86
   NADP + (R)-3-Hydroxyoctanoyl-[acyl-carrier protein] <=> NADPH + H+ + 3-oxooctanoyl-acp  (cytosol)
   Genes: MBM6681067.1

20. FabH (rxn08766_c0), EC 2.3.1.180
   Acetyl-CoA + Malonyl-acyl-carrierprotein- => Acetoacetyl-ACP + CoA + CO2  (cytosol)
   Genes: MBM6681064.1

21. Decanoyl-[acyl-carrier protein]:malonyl-[acyl-carrier-protein] C-acyltransferase (decarboxylating) (rxn05348_c0), EC 2.3.1.179, 2.3.1.180, 2.3.1.41
   Decanoyl-ACP + Malonyl-acyl-carrierprotein- => 3-oxododecanoyl-acp + CO2 + ACP  (cytosol)
   Genes: MBM6681068.1

22. dodecanoyl-[acyl-carrier-protein]:malonyl-[acyl-carrier-protein] C-acyltransferase (decarboxylating) (rxn05345_c0), EC 2.3.1.179, 2.3.1.180, 2.3.1.41
   Dodecanoyl-ACP + Malonyl-acyl-carrierprotein- => 3-oxotetradecanoyl-acp + CO2 + ACP  (cytosol)
   Genes: MBM6681068.1

23. Tetradecanoyl-[acyl-carrier protein]:malonyl-[acyl-carrier-protein] C-acyltransferase (decarboxylating) (rxn05344_c0), EC 2.3.1.179, 2.3.1.180, 2.3.1.41
   Myristoyl-ACP + Malonyl-acyl-carrierprotein- => CO2 + 3-oxohexadecanoyl-acp + ACP  (cytosol)
   Genes: MBM6681068.1

24. Octanoyl-[acyl-carrier protein]:malonyl-[acyl-carrier-protein] C-acyltransferase (decarboxylating) (rxn05343_c0), EC 2.3.1.179, 2.3.1.180, 2.3.1.41
   Octanoyl-ACP + Malonyl-acyl-carrierprotein- => CO2 + 3-oxodecanoyl-acp + ACP  (cytosol)
   Genes: MBM6681068.1